A KEGG organism pathway
Organism: Borrelia lusitaniae (Prokaryotes > Bacteria > Spirochaetota > Borreliella)
The steps and any description are KEGG's general ones. This genome's genes are matched to them by orthology.

Reaction sequence 1:
1. UMP <=> UDP. ATP + UMP <=> ADP + UDP (R00158, EC 2.7.4.22). Catalysed by uridylate kinase: pyrH (QIA24_03550).
2. UDP <=> UTP. ATP + UDP <=> ADP + UTP (R00156, EC 2.7.4.6). Catalysed by nucleoside-diphosphate kinase: QIA24_03025.
3. UTP => CTP. ATP + UTP + Ammonia <=> ADP + Orthophosphate + CTP (R00571, EC 6.3.4.2). Catalysed by CTP synthase: pyrG (QIA24_03570). Alternatively: ATP + UTP + L-Glutamine + H2O <=> ADP + Orthophosphate + CTP + L-Glutamate (R00573, EC 6.3.4.2). Catalysed by CTP synthase: pyrG.
4. CTP <=> CDP. ATP + CDP <=> ADP + CTP (R00570, EC 2.7.4.6). Catalysed by nucleoside-diphosphate kinase: QIA24_03025.

Reaction sequence 2 (genes listed for only part of it):
1. IMP => Xanthosine 5'-phosphate. IMP + NAD+ + H2O <=> Xanthosine 5'-phosphate + NADH + H+ (R01130, EC 1.1.1.205). Catalysed by IMP dehydrogenase: QIA24_00090.
2. Xanthosine 5'-phosphate => GMP. ATP + Xanthosine 5'-phosphate + Ammonia <=> AMP + Diphosphate + GMP (R01230, EC 6.3.5.2). Catalysed by GMP synthase (glutamine-hydrolysing): guaA (QIA24_00095). Alternatively: ATP + Xanthosine 5'-phosphate + L-Glutamine + H2O <=> AMP + Diphosphate + GMP + L-Glutamate (R01231, EC 6.3.5.2). Catalysed by GMP synthase (glutamine-hydrolysing): guaA.
3. GMP <=> GDP. Reaction R00332. No gene is listed for this step.
4. GDP <=> GTP. ATP + GDP <=> ADP + GTP (R00330, EC 2.7.4.6). Catalysed by nucleoside-diphosphate kinase: QIA24_03025.

Reaction sequence 3 (genes listed for only part of it):
1. ADP => dADP. Reaction R02017. No gene is listed for this step.
2. dADP <=> dATP. ATP + dADP <=> ADP + dATP (R01137, EC 2.7.4.6). Catalysed by nucleoside-diphosphate kinase: QIA24_03025.
3. New starting compound: GDP => dGDP. Reaction R02019. No gene is listed for this step.
4. dGDP <=> dGTP. ATP + dGDP <=> ADP + dGTP (R01857, EC 2.7.4.6). Catalysed by nucleoside-diphosphate kinase: QIA24_03025.
5. New starting compound: CDP => dCDP. Reaction R02024. No gene is listed for this step.
6. dCDP <=> dCTP. ATP + dCDP <=> ADP + dCTP (R02326, EC 2.7.4.6). Catalysed by nucleoside-diphosphate kinase: QIA24_03025.
7. New starting compound: UDP <=> dUDP. Reaction R02018. No gene is listed for this step.
8. dUDP <=> dUTP. ATP + dUDP <=> ADP + dUTP (R02331, EC 2.7.4.6). Catalysed by nucleoside-diphosphate kinase: QIA24_03025.

Reaction sequence 4 (genes listed for only part of it):
1. IMP => N6-(1,2-Dicarboxyethyl)-AMP. Reaction R01135. No gene is listed for this step.
2. N6-(1,2-Dicarboxyethyl)-AMP => AMP. Reaction R01083. No gene is listed for this step.
3. AMP <=> ADP. ATP + AMP <=> 2 ADP (R00127, EC 2.7.4.3). Catalysed by adenylate kinase: QIA24_02750.
4. ADP <=> ATP. ATP + NDP <=> ADP + Nucleoside triphosphate (R00331, EC 2.7.4.6). Catalysed by nucleoside-diphosphate kinase: QIA24_03025.

Further reactions:
  dTMP => dTDP. ATP + dTMP <=> ADP + dTDP (R02094, EC 2.7.4.9). Catalysed by dTMP kinase: tmk (QIA24_04715).
  dTDP <=> dTTP. ATP + dTDP <=> ADP + dTTP (R02093, EC 2.7.4.6). Catalysed by nucleoside-diphosphate kinase: QIA24_03025.
  Adenosine => Inosine. Adenosine + H2O <=> Inosine + Ammonia (R01560, EC 3.5.4.4). Catalysed by purine-nucleoside/S-methyl-5'-thioadenosine phosphorylase / adenosine deaminase: pgeF (QIA24_03045).
  Inosine <=> Hypoxanthine. Inosine + Orthophosphate <=> Hypoxanthine + alpha-D-Ribose 1-phosphate (R01863, EC 2.4.2.1). Catalysed by purine-nucleoside/S-methyl-5'-thioadenosine phosphorylase / adenosine deaminase: pgeF.
  Guanosine <=> Guanine. Guanosine + Orthophosphate <=> Guanine + alpha-D-Ribose 1-phosphate (R02147, EC 2.4.2.1). Catalysed by purine-nucleoside/S-methyl-5'-thioadenosine phosphorylase / adenosine deaminase: pgeF.
  Adenine <=> AMP. AMP + Diphosphate <=> Adenine + 5-Phospho-alpha-D-ribose 1-diphosphate (R00190, EC 2.4.2.7). Catalysed by adenine phosphoribosyltransferase: QIA24_04630.
  Uridine => UMP. ATP + Uridine <=> ADP + UMP (R00964, EC 2.7.1.48). Catalysed by uridine kinase: udk (QIA24_00780).
  Uridine => UMP. GTP + Uridine <=> GDP + UMP (R00968, EC 2.7.1.48). Catalysed by uridine kinase: udk.
  Cytidine => CMP. ATP + Cytidine <=> ADP + CMP (R00513, EC 2.7.1.48). Catalysed by uridine kinase: udk.
  CMP <=> CDP. ATP + CMP <=> ADP + CDP (R00512, EC 2.7.4.25). Catalysed by CMP/dCMP kinase: cmk (QIA24_01335), cmk (QIA24_04845).
  Cytidine => CMP. GTP + Cytidine <=> GDP + CMP (R00517, EC 2.7.1.48). Catalysed by uridine kinase: udk.
  Cytidine => Uridine. Cytidine + H2O <=> Uridine + Ammonia (R01878, EC 3.5.4.5). Catalysed by cytidine deaminase: cdd (QIA24_03805).
  dUMP => dUDP. ATP + dUMP <=> ADP + dUDP (R02098, EC 2.7.4.9). Catalysed by dTMP kinase: tmk.
  Deoxyuridine => dUMP. ATP + Deoxyuridine <=> ADP + dUMP (R02099, EC 2.7.1.21). Catalysed by thymidine kinase: QIA24_04705.
  dCMP <=> dCDP. ATP + dCMP <=> ADP + dCDP (R01665, EC 2.7.4.25). Catalysed by CMP/dCMP kinase: cmk.
  Deoxycytidine => Deoxyuridine. Deoxycytidine + H2O <=> Deoxyuridine + Ammonia (R02485, EC 3.5.4.5). Catalysed by cytidine deaminase: cdd.
  Thymidine => dTMP. ATP + Thymidine <=> ADP + dTMP (R01567, EC 2.7.1.21). Catalysed by thymidine kinase: QIA24_04705.
  Adenosine <=> Adenine. Adenosine + Orthophosphate <=> Adenine + alpha-D-Ribose 1-phosphate (R01561, EC 2.4.2.1). Catalysed by purine-nucleoside/S-methyl-5'-thioadenosine phosphorylase / adenosine deaminase: pgeF.
  XTP => Xanthosine 5'-phosphate. XTP + H2O <=> Xanthosine 5'-phosphate + Diphosphate (R02720, EC 3.6.1.66). Catalysed by XTP/dITP diphosphohydrolase: rdgB (QIA24_01925).
  dIDP <=> dITP. ATP + dIDP <=> ADP + dITP (R03530, EC 2.7.4.6). Catalysed by nucleoside-diphosphate kinase: QIA24_03025.
  dITP => 2'-Deoxyinosine 5'-phosphate. dITP + H2O <=> 2'-Deoxyinosine 5'-phosphate + Diphosphate (R03531, EC 3.6.1.66). Catalysed by XTP/dITP diphosphohydrolase: rdgB.
  IDP <=> ITP. ATP + IDP <=> ADP + ITP (R00722, EC 2.7.4.6). Catalysed by nucleoside-diphosphate kinase: QIA24_03025.
  dAMP <=> dADP. ATP + dAMP <=> ADP + dADP (R01547, EC 2.7.4.3). Catalysed by adenylate kinase: QIA24_02750.

Name of this pathway: Nucleotide metabolism - Borrelia lusitaniae
KEGG pathway blus01232
Class: Pathway map

Modules complete in this genome:
  Pyrimidine ribonucleotide biosynthesis, UMP => UDP/UTP,CDP/CTP (M00052)
